One subsystem of 4_Group3_ENRICHMENT (AuReMe/MeneVal), a genome-scale metabolic model of an organism or community that the file does not name: 10 reactions and 5 genes.
The model file names no subsystems; reactions are grouped by the subsystem or pathway that their identifiers have in BiGG, VMH, KEGG or MetaCyc, so a group may be only a fragment of its pathway.

reaction | equation | compartment | EC | gene rule | PMID
RXN-16614 | a (2E)-dodec-2-enoyl-[acp] → a (3Z)-dodec-3-enoyl-[acp] | cytosol | - | c1090 | -
RXN-16615 | a (3Z)-dodec-3-enoyl-[acp] + a malonyl-[acp] + H+ → a (5Z)-3-oxo-tetradec-5-enoyl-[acp] + a soluble [acyl-carrier protein] + CO2 | cytosol | - | (c1365) or (c1360) or (c2869) | -
RXN-16619 | a (3R,5Z)-3-hydroxy-tetradec-5-enoyl-[acp] → H2O + a (2E,5Z)-tetradeca-2,5-dienoyl-[acp] | cytosol | - | c1090 | -
RXN-16620 | NADH + a (2E,5Z)-tetradeca-2,5-dienoyl-[acp] + H+ → NAD+ + a (5Z)-tetradec-5-enoyl-[acp] | cytosol | - | c1759 | -
RXN-16621 | a (5Z)-tetradec-5-enoyl-[acp] + a malonyl-[acp] + H+ → a (7Z)-3-oxo-hexadec-7-enoyl-[acp] + a soluble [acyl-carrier protein] + CO2 | cytosol | - | (c1365) or (c1360) or (c2869) | -
RXN-16623 | a (3R,7Z)-3-hydroxy-hexadec-7-enoyl-[acp] → H2O + a (2E,7Z)-hexadeca-2,7-dienoyl-[acp] | cytosol | - | c1090 | -
RXN-16624 | a (2E,7Z)-hexadeca-2,7-dienoyl-[acp] + NADH + H+ → NAD+ + a (7Z)-hexadec-7-enoyl-[acp] | cytosol | - | c1759 | -
RXN-16625 | a malonyl-[acp] + a (7Z)-hexadec-7-enoyl-[acp] + H+ → a soluble [acyl-carrier protein] + a (9Z)-3-oxo-octadec-9-enoyl-[acp] + CO2 | cytosol | - | (c1365) or (c1360) or (c2869) | -
RXN-16627 | a (3R,9Z)-3-hydroxy-octadec-9-enoyl-[acp] → H2O + a (2E,9Z)-octadeca-2,9-dienoyl-[acp] | cytosol | - | c1090 | -
RXN-16628 | a (2E,9Z)-octadeca-2,9-dienoyl-[acp] + NADH + H+ → NAD+ + an oleoyl-[acp] | cytosol | - | c1759 | -

Subsystem: oleate biosynthesis IV (anaerobic)